One subsystem of SRR9220585.asm1 (Gibbons-Lab/2021_microbiome_course_data), a genome-scale metabolic model of an organism or community that the file does not name: 6 reactions and 6 genes.
The model file names no subsystems; reactions are grouped by the subsystem or pathway that their identifiers have in BiGG, VMH, KEGG or MetaCyc, so a group may be only a fragment of its pathway.

- Arsenite [cytosol] + H+ [periplasm] → Arsenite [periplasm] + H+ [cytosol]. Arsenite transporter via proton antiport  periplasm, encoded by k141_637_27.
- Cadmium [cytosol] + H+ [periplasm] → Cadmium [extracellular space] + H+ [cytosol]. Cadmium  Cd2  transport out via proton antiport  cytosolexternal, encoded by k141_1062_1 and k141_1962_14 and k141_1966_84.
- Cadmium [periplasm] + H+ [periplasm] → Cadmium [extracellular space] + H+ [cytosol]. Cadmium  Cd2  transport out via proton antiport  periplasmexternal, encoded by k141_1062_1 and k141_1962_14 and k141_1966_84.
- Copper [cytosol] + H+ [periplasm] + Potassium [periplasm] → Copper [periplasm] + H+ [cytosol] + Potassium [cytosol]. Copper  Cu2  transport out via proton antiport  periplasm, encoded by k141_138_55.
- H+ [periplasm] + Zinc [cytosol] → H+ [cytosol] + Zinc [extracellular space]. Zinc  Zn2  transport out via proton antiport  cytosolexternal, encoded by (k141_1589_6 and k141_1962_14) or (k141_1062_1 and k141_1962_14 and k141_1966_84).
- H+ [periplasm] + Zinc [periplasm] → H+ [cytosol] + Zinc [extracellular space]. Zinc  Zn2  transport out via proton antiport  periplasmexternal, encoded by (k141_1589_6 and k141_1962_14) or (k141_1062_1 and k141_1962_14 and k141_1966_84).

Subsystem: Heavy Metal Tolerance